EMBL GEMs Bradyrhizobium elkanii USDA 76: Arginine and proline metabolism
Organism: Bradyrhizobium elkanii USDA 76
40 reactions and 41 genes.
The model file names no subsystems; reactions are grouped by the subsystem or pathway that their identifiers have in BiGG, VMH, KEGG or MetaCyc, so a group may be only a fragment of its pathway.

- N2-Acetyl-L-ornithine + H2O => Acetate + Ornithine in the cytosol. Acetylornithine deacetylase (EC 3.5.1.16), encoded by argE [WP_018272165_1].
- Carbamoyl phosphate + Ornithine <=> L-Citrulline + H+ + Phosphate in the cytosol. Ornithine carbamoyltransferase (EC 2.1.3.3), encoded by argF [WP_016844071_1].
- L-Aspartate + ATP + L-Citrulline => AMP + N(omega)-(L-Arginino)succinate + H+ + Diphosphate in the cytosol. Argininosuccinate synthase (EC 6.3.4.5), encoded by argG [WP_016846284_1] or mnmA [WP_018273547_1].
- N(omega)-(L-Arginino)succinate <=> L-Arginine + Fumarate in the cytosol. Argininosuccinate lyase (EC 4.3.2.1), encoded by argH [WP_016845292_1] or argG [WP_016846284_1].
- L-Arginine + H+ => Agmatine + CO2 in the cytosol. Arginine decarboxylase (EC 4.1.1.19), encoded by JEY66_RS28090 [WP_018270990_1].
- Agmatine + H2O => Putrescine + Urea in the cytosol. Agmatinase (EC 3.5.3.11), encoded by rocF [WP_018269556_1].
- 2-Oxoglutarate + Putrescine => 4-Aminobutanal + L-Glutamate in the cytosol. Putrescine Transaminase (EC 2.6.1.82), encoded by hpnO [WP_026192503_1].
- 4-Aminobutanal + H2O + NAD+ => 4-Aminobutanoate + 2 H+ + NADH in the cytosol. Aminobutyraldehyde dehydrogenase (EC 1.2.1.3), encoded by JEY66_RS37510 [WP_016846468_1].
- 4-Aminobutanoate + 2-Oxoglutarate => L-Glutamate + Succinic semialdehyde in the cytosol. 4-aminobutyrate transaminase (EC 2.6.1.19), encoded by WP_016847594.1 or WP_085964767.1.
- Acetyl-CoA + L-Glutamate => N-Acetyl-L-glutamate + CoA + H+ in the cytosol. N-acetylglutamate synthase (EC 2.3.1.1), encoded by argJ [WP_026191993_1].
- N-Acetyl-L-glutamate + ATP => N-Acetyl-L-glutamyl 5-phosphate + ADP in the cytosol. Acetylglutamate kinase (EC 2.7.2.8), encoded by argB [WP_016848093_1].
- N-Acetyl-L-glutamate 5-semialdehyde + NADP+ + Phosphate <=> N-Acetyl-L-glutamyl 5-phosphate + H+ + NADPH in the cytosol. N-acetyl-g-glutamyl-phosphate reductase (EC 1.2.1.38), encoded by argC [WP_018271464_1].
- N2-Acetyl-L-ornithine + 2-Oxoglutarate <=> N-Acetyl-L-glutamate 5-semialdehyde + L-Glutamate in the cytosol. Acetylornithine transaminase (EC 2.6.1.11), encoded by hpnO [WP_026192503_1] or WP_085964767.1.
- N-Acetyl-L-glutamate 5-semialdehyde + H2O => Acetate + L-Glutamate 5-semialdehyde in the cytosol. N-acetylornithine deacetylase, encoded by argE [WP_018272165_1].
- L-Glutamate 5-semialdehyde => 1-Pyrroline-5-carboxylate + H+ + H2O in the cytosol. L-glutamate 5-semialdehyde dehydratase (spontaneous), spontaneous (no gene).
- 1-Pyrroline-5-carboxylate + 2 H2O + NAD+ => L-Glutamate + H+ + NADH in the cytosol. 1-pyrroline-5-carboxylate dehydrogenase (EC 1.5.1.12), encoded by putA [WP_018273296_1].
- ATP + L-Glutamate => ADP + L-Glutamate 5-phosphate in the cytosol. Glutamate 5-kinase (EC 2.7.2.11), encoded by proB [WP_016847843_1].
- L-Glutamate 5-phosphate + H+ + NADPH => L-Glutamate 5-semialdehyde + NADP+ + Phosphate in the cytosol. Glutamate-5-semialdehyde dehydrogenase (EC 1.2.1.41), encoded by JEY66_RS41900 [WP_018269405_1].
- L-Glutamate + 2-keto-4-methylthiobutyrate => 2-Oxoglutarate + L-Methionine in the cytosol. 2-keto-4-methylthiobutyrate transamination (EC 2.6.1.5, 2.6.1.57), encoded by WP_085964956.1.
- 2-Oxoglutarate + Ornithine => L-Glutamate + L-Glutamate 5-semialdehyde in the cytosol. Ornithine transaminase (EC 2.6.1.13), encoded by rocD [WP_026192474_1] or hpnO [WP_026192503_1] or WP_085964767.1.
- 1-Pyrroline-5-carboxylate + 2 H+ + NADPH => NADP+ + L-Proline in the cytosol. Pyrroline-5-carboxylate reductase (EC 1.5.1.2), encoded by WP_085964778.1.
- FAD + L-Proline => 1-Pyrroline-5-carboxylate + FADH2 + H+ in the cytosol. Proline dehydrogenase (EC 1.5.99.8), encoded by putA [WP_018273296_1].
- H2O + NAD+ + Succinic semialdehyde => 2 H+ + NADH + Succinate in the cytosol. Succinate-semialdehyde dehydrogenase (NAD) (EC 1.2.1.24), encoded by JEY66_RS00985 [WP_016841916_1] or JEY66_RS05270 [WP_016845295_1] or phnY [WP_018272034_1] or JEY66_RS15095 [WP_018272928_1].
- H2O + NADP+ + Succinic semialdehyde => 2 H+ + NADPH + Succinate in the cytosol. Succinate-semialdehyde dehydrogenase (NADP) (EC 1.2.1.79), encoded by JEY66_RS00985 [WP_016841916_1] or JEY66_RS31395 [WP_018270473_1] or phnY [WP_018272034_1] or JEY66_RS15095 [WP_018272928_1].
- S-Adenosylmethioninamine + Putrescine => 5-Methylthioadenosine + H+ + Spermidine in the cytosol. Spermidine synthase (EC 2.5.1.16), encoded by JEY66_RS13045 [WP_080650407_1].
- 5-Methylthioadenosine + Phosphate => Adenine + 5-Methylthio-5-deoxy-D-ribose 1-phosphate in the cytosol. 5  methylthioadenosine phosphorylase (EC 2.4.2.28), encoded by JEY66_RS16340 [WP_026193047_1].
- 5-Methylthio-5-deoxy-D-ribose 1-phosphate <=> 5-Methylthio-5-deoxy-D-ribulose 1-phosphate in the cytosol. 5-methylthioribose-1-phosphate isomerase (EC 5.3.1.23), encoded by mtnK [WP_018271851_1] or mtnA [WP_018272705_1].
- 5-Methylthio-5-deoxy-D-ribulose 1-phosphate => H2O + 2,3-diketo-5-methylthio-1-phosphopentane in the cytosol. 5-Methylthio-5-deoxy-D-ribulose 1-phosphate dehydratase (EC 4.2.1.109), encoded by JEY66_RS30190 [WP_026192517_1].
- H2O + O2 + 2,3-diketo-5-methylthio-1-phosphopentane => Formate + 2 H+ + Phosphate + 2-keto-4-methylthiobutyrate in the cytosol. 2,3-diketo-5-methylthio-1-phosphopentane degradation reaction, no gene assigned.
- 3 H2O + 2 NAD+ + 2,3-diketo-5-methylthio-1-phosphopentane => Formate + 4 H+ + 2 NADH + Phosphate + 2-keto-4-methylthiobutyrate in the cytosol. 2,3-diketo-5-methylthio-1-phosphopentane degradation reaction, no gene assigned.
- L-Arginine + Pyruvate <=> L-Alanine + 2-Oxoarginine in the cytosol. L Arginine pyruvate transaminase (EC 2.6.1.84), encoded by pdxR [WP_018268975_1].
- H+ + 2-Oxoarginine => CO2 + 4-Guanidinobutanal in the cytosol. Oxoarginine decarboxylase (EC 4.1.1.75), no gene assigned.
- H2O + NAD+ + 4-Guanidinobutanal => 2 H+ + NADH + 4 Guanidinobutanoate in the cytosol. 4 Guanidinobutanoate (EC 1.2.1.54), encoded by JEY66_RS28780 [WP_018270869_1].
- H2O + 4 Guanidinobutanoate => 4-Aminobutanoate + Urea in the cytosol. 4-Guanidinobutanoate amidinohydrolase (EC 3.5.3.7), encoded by JEY66_RS24095 [WP_018271602_1].
- Ornithine => Ammonium + L-Proline in the cytosol. Ornithine cyclodeaminase (EC 4.3.1.12), encoded by JEY66_RS18915 [WP_018272303_1] or JEY66_RS44185 [WP_026193396_1].
- H+ + Ornithine => CO2 + Putrescine in the cytosol. Ornithine Decarboxylase (EC 4.1.1.17), encoded by JEY66_RS37935 [WP_016842601_1] or JEY66_RS18945 [WP_018272299_1].
- S-Adenosyl-L-methionine + H+ => S-Adenosylmethioninamine + CO2 in the cytosol. Adenosylmethionine decarboxylase (EC 4.1.1.50), no gene assigned.
- H2O + L-Prolinylglycine => Glycine + L-Proline in the cytosol. Aminopeptidase (pro-gly), encoded by JEY66_RS39120 [WP_016842631_1] or JEY66_RS26030 [WP_018271302_1].
- 2 ATP + L-Glutamine + H2O + Bicarbonate => 2 ADP + Carbamoyl phosphate + L-Glutamate + 2 H+ + Phosphate in the cytosol. Carbamoyl-phosphate synthase (glutamine-hydrolysing) (EC 6.3.5.5), encoded by carA [WP_018269820_1] or (carB [WP_018269817_1] and carA [WP_018269820_1]).
- 5-Methylthio-D-ribose + ATP => ADP + H+ + 5-Methylthio-5-deoxy-D-ribose 1-phosphate in the cytosol. 5-methylthioribose kinase (EC 2.7.1.100), encoded by mtnK [WP_018271851_1].